Path2Models BMID000000142411: Galactose metabolism
Organism: Listeria monocytogenes serotype 1/2a (strain 10403S)
12 reactions and 17 genes.
The model assigns no subsystems; reactions are grouped by the KEGG pathway of their KEGG reaction, so a group may be only a fragment of its pathway. Arrows are two-way because the pipeline did not curate directions.

1. alpha-D-Glucose 1-phosphate 1,6-phosphomutase, EC 5.4.2.10, 5.4.2.2, 5.4.2.5, 5.4.2.6, 5.4.2.8
   alpha-D-glucose 6-phosphate(2-) <-> alpha-D-glucose 1-phosphate(2-)  (intracellular)
   Genes: LMRG_01773
   KEGG R00959

2. UTP:alpha-D-glucose-1-phosphate uridylyltransferase, EC 2.7.7.9
   H(+) + diphosphate(3-) + UDP-D-glucose(2-) <-> H(+) + UTP (3-) + alpha-D-glucose 1-phosphate(2-)  (intracellular)
   Genes: LMRG_00540
   KEGG R00289

3. UTP:D-Tagatose 6-phosphate 1-phosphotransferase, EC 2.7.1.11
   2 H(+) + D-tagatose 1,6-bisphosphate + UDP <-> UTP (3-) + D-tagatofuranose 6-phosphate(2-)  (intracellular)
   Genes: LMRG_01396
   KEGG R03238

4. ATP:D-tagatose-6-phosphate 1-phosphotransferase, EC 2.7.1.11, 2.7.1.144, 2.7.1.145, 2.7.1.56
   H(+) + D-tagatose 1,6-bisphosphate + ADP <-> ATP + D-tagatofuranose 6-phosphate(2-)  (intracellular)
   Genes: LMRG_01396
   KEGG R03236

5. CTP:D-Tagatose 6-phosphate 1-phosphotransferase, EC 2.7.1.11
   2 H(+) + D-tagatose 1,6-bisphosphate + CDP <-> CTP(3-) + D-tagatofuranose 6-phosphate(2-)  (intracellular)
   Genes: LMRG_01396
   KEGG R03237

6. ITP:D-Tagatose 6-phosphate 1-phosphotransferase, EC 2.7.1.11
   2 H(+) + D-tagatose 1,6-bisphosphate + IDP <-> ITP(3-) + D-tagatofuranose 6-phosphate(2-)  (intracellular)
   Genes: LMRG_01396
   KEGG R03239

7. ATP:alpha-D-glucose 6-phosphotransferase, EC 2.7.1.1, 2.7.1.2
   H(+) + alpha-D-glucose 6-phosphate(2-) + ADP <-> ATP + alpha-D-glucose  (intracellular)
   Genes: LMRG_00789
   KEGG R01786

8. alpha-D-Glucose 6-phosphate phosphohydrolase, EC 3.1.3.9
   H2O + alpha-D-glucose 6-phosphate(2-) <-> phosphate + alpha-D-glucose  (intracellular)
   Genes: LMRG_00789
   KEGG R01788

9. Protein-N(pai)-phosphohistidine:sugar N(pai)-phosphotransferase, EC 2.7.1.69
   2 H(+) + galactitol 1-phosphate + Protein histidine <-> galactitol + Protein N(pi)-phospho-L-histidine  (intracellular)
   Genes: LMRG_00184 or LMRG_00188 or LMRG_00189 or LMRG_01247 or LMRG_01248 or LMRG_01249 or LMRG_02210 or LMRG_02211 or LMRG_02212
   KEGG R05570

10. D-tagatose 1,6-bisphosphate D-glyceraldehyde-3-phosphate-lyase (glycerone-phosphate-forming), EC 4.1.2.40
   D-tagatose 1,6-bisphosphate <-> D-glyceraldehyde 3-phosphate + glycerone phosphate  (intracellular)
   Genes: LMRG_00221
   KEGG R01069

11. sucrose glucohydrolase, EC 3.2.1.10, 3.2.1.20, 3.2.1.26, 3.2.1.48
   sucrose + H2O <-> beta-D-fructofuranose + D-glucopyranose  (intracellular)
   Genes: LMRG_02748 or LMRG_02970
   KEGG R00801, R06087

12. UDP-glucose 4-epimerase, EC 5.1.3.2
   UDP-D-glucose(2-) <-> UDP-alpha-D-galactose  (intracellular)
   Genes: LMRG_01771
   KEGG R00291

Genes: LMRG_01773, LMRG_00789, LMRG_00540, LMRG_00184, LMRG_00188, LMRG_00189, LMRG_01247, LMRG_01248, LMRG_01249, LMRG_02210, LMRG_02211, LMRG_02212, LMRG_01396, LMRG_00221, LMRG_02748, LMRG_02970, LMRG_01771